Styrene degradation - Rhizobium leguminosarum bv. trifolii WSM1689
KEGG pathway rlb00643
Organism: Rhizobium leguminosarum bv. trifolii WSM1689 (Prokaryotes > Bacteria > Alphaproteobacteria > Rhizobium)
The steps and any description are KEGG's general ones. This genome's genes are matched to them by orthology.
Class: Metabolism > Xenobiotics biodegradation and metabolism

[Reactions]
* Homogentisate => 4-Maleylacetoacetate. Homogentisate + Oxygen <=> 4-Maleylacetoacetate (R02519, EC 1.13.11.5). Catalysed by homogentisate 1,2-dioxygenase: RLEG3_18020.
* 4-Maleylacetoacetate <=> 4-Fumarylacetoacetate (R03181, EC 5.2.1.2). Catalysed by maleylacetoacetate isomerase: RLEG3_18030, RLEG3_21990.
* 4-Fumarylacetoacetate => Fumarate + Acetoacetate. Acetoacetate + Fumarate <=> 4-Fumarylacetoacetate + H2O (R01364, EC 3.7.1.2). Catalysed by fumarylacetoacetate (FAA) hydrolase: RLEG3_18025.
* Lactoyl-CoA => (S)-Lactate. Lactoyl-CoA + Acetate <=> (S)-Lactate + Acetyl-CoA (R05508, EC 2.8.3.1). Catalysed by propionate CoA-transferase: RLEG3_08850.
* Acrylonitrile => Acrylamide. Acrylamide <=> Acrylonitrile + H2O (R05379, EC 4.2.1.84). Catalysed by nitrile hydratase subunit alpha: RLEG3_24485; nitrile hydratase subunit beta: RLEG3_24480.
* Acrylamide => Acrylic acid. Acrylic acid + Ammonia <=> Acrylamide + H2O (R05551, EC 3.5.1.4). Catalysed by amidase: RLEG3_02810, RLEG3_05035, RLEG3_01230, RLEG3_00095.
* 3-Vinylcatechol => 2-Hydroxy-6-oxoocta-2,4,7-trienoate. 3-Vinylcatechol + Oxygen <=> 2-Hydroxy-6-oxoocta-2,4,7-trienoate (R05404, EC 1.13.11.2). Catalysed by catechol 2,3-dioxygenase: RLEG3_15355.
* Phenylacetonitrile => 2-Phenylacetamide. Phenylacetonitrile + H2O <=> 2-Phenylacetamide (R07854, EC 4.2.1.84). Catalysed by nitrile hydratase subunit alpha: RLEG3_24485; nitrile hydratase subunit beta: RLEG3_24480.
* 2-Phenylacetamide => Phenylacetic acid. 2-Phenylacetamide + H2O <=> Phenylacetic acid + Ammonia (R02540, EC 3.5.1.4). Catalysed by amidase: RLEG3_02810, RLEG3_05035, RLEG3_01230, RLEG3_00095.
